Squalene and cholesterol synthesis in Escherichia coli DEC12D
Subsystem of AGORA2 Escherichia coli DEC12D, a genome-scale metabolic model of Escherichia coli DEC12D, version 2.01. It holds 4 reactions and 9 genes.

1. Diphosphomevalonate Decarboxylase, Cytosol (DPMVDc)
   (R)-5-Diphosphomevalonate + ATP => ADP + CO2 + Isopentenyl diphosphate + phosphate  (cytosol)
   Genes: WP_000137657.1

2. Isopentenyl-Diphosphate D-Isomerase (IPDDI), EC 5.3.3.2
   Isopentenyl diphosphate <=> Dimethylallyl diphosphate  (cytosol)
   Genes: BC90_RS08530 or WP_001192814.1

3. (2E,6E)-farnesyl-diphosphate diphosphate-lyase(alpha-farnesene-forming) (FDPDPL)
   Farnesyl diphosphate <=> alpha-Farnesene + Diphosphate  (cytosol)
   Genes: WP_000918470.1 or BC90_RS11275

4. Mevalonate Kinase (ATP) Cytosol (MEVK1c)
   ATP + (R)-mevalonate => (R)-5-phosphonatomevalonate(3-) + ADP + H+  (cytosol)
   Genes: BC90_RS11095 or BC90_RS30920 or BC90_RS31310 or WP_001219290.1